AGORA2 Enterococcus faecium E3548: Glutamate metabolism
Organism: Enterococcus faecium E3548
6 reactions and 6 genes.

1. glutamate racemase (GLUR), EC 5.1.1.3
   D-Glutamate <-> L-glutamate  (cytosol)
   Genes: 1138926.3.273.peg

2. L-Alanine Transaminase (ALATA_L), EC 2.6.1.2
   2-Oxoglutarate + L-alanine <-> L-glutamate + Pyruvate  (cytosol)
   Genes: 1138926.3.158.peg

3. Glutamine Synthetase (GLNS), EC 6.3.1.2
   ATP + L-glutamate + Ammonium -> ADP + L-glutamine + proton + hydrogenphosphate  (cytosol)
   Genes: 1138926.3.2319_18.peg

4. glutaminase (GLUN), EC 1.4.1.13, 1.4.7.1, 3.5.1.2, 3.5.1.38, 4.3.3.6, 6.3.4.2, 6.3.5.2, 6.3.5.4, 6.3.5.5
   L-glutamine + Water -> L-glutamate + Ammonium  (cytosol)
   Genes: 1138926.3.457.peg

5. Glutamate Decarboxylase (GLUDC), EC 4.1.1.15
   L-glutamate + proton -> 4-Aminobutanoate + Carbon dioxide  (cytosol)
   Genes: OKS_RS13125

6. glutamate dehydrogenase (NADP) (GLUDy), EC 1.4.1.4
   L-glutamate + Water + Nicotinamide adenine dinucleotide phosphate <-> 2-Oxoglutarate + proton + Nicotinamide adenine dinucleotide phosphate - reduced + Ammonium  (cytosol)
   Genes: 1138926.3.739_8.peg